1965587.0 (lanl/friendlyNets): Glycine, serine and threonine metabolism
Organism: Anaeromassilibacillus sp. An200
14 reactions and 17 genes.
The model file names no subsystems; reactions are grouped by the subsystem or pathway that their identifiers have in BiGG, VMH, KEGG or MetaCyc, so a group may be only a fragment of its pathway.

1. ATP:L-aspartate 4-phosphotransferase (rxn00337_c0), EC 2.7.2.4
   ATP + L-Aspartate <=> 4-Phospho-L-aspartate + ADP  (cytosol)
   Genes: WP_087240729.1 or WP_087237817.1

2. L-Aspartate-4-semialdehyde:NADP+ oxidoreductase (phosphorylating) (rxn01643_c0), EC 1.2.1.11
   NADPH + H+ + 4-Phospho-L-aspartate => NADP + Phosphate + L-Aspartate4-semialdehyde  (cytosol)
   Genes: WP_087237823.1

3. L-Homoserine:NAD+ oxidoreductase (rxn01301_c0), EC 1.1.1.3
   L-Homoserine + NAD <=> NADH + H+ + L-Aspartate4-semialdehyde  (cytosol)
   Genes: WP_087240733.1

4. L-Homoserine:NADP+ oxidoreductase (rxn01302_c0), EC 1.1.1.3
   NADP + L-Homoserine <=> NADPH + H+ + L-Aspartate4-semialdehyde  (cytosol)
   Genes: WP_087240733.1

5. ATP:(R)-glycerate 3-phosphotransferase (rxn01102_c0), EC 2.7.1.31
   Glycerate + ATP => 3-Phosphoglycerate + ADP + H+  (cytosol)
   Genes: WP_087238807.1

6. 3-Phospho-D-glycerate:NAD+ 2-oxidoreductase (rxn01101_c0), EC 1.1.1.95
   NAD + 3-Phosphoglycerate <=> 3-Phosphonooxypyruvate + NADH + H+  (cytosol)
   Genes: WP_087238793.1 or WP_087239429.1 or WP_087241908.1

7. 3-Phosphoserine:2-oxoglutarate aminotransferase (rxn02914_c0), EC 2.6.1.52
   phosphoserine + 2-Oxoglutarate <=> L-Glutamate + 3-Phosphonooxypyruvate  (cytosol)
   Genes: WP_087239427.1

8. 5,10-Methylenetetrahydrofolate:glycine hydroxymethyltransferase (rxn00692_c0), EC 2.1.2.1
   H2O + Glycine + 5-10-Methylenetetrahydrofolate <=> Tetrahydrofolate + L-Serine  (cytosol)
   Genes: WP_087239288.1 or WP_087242046.1

9. L-serine ammonia-lyase (rxn00165_c0), EC 4.2.1.13, 4.3.1.17, 4.3.1.19
   L-Serine => Pyruvate + NH3  (cytosol)
   Genes: WP_087238303.1 or (WP_087239186.1 and WP_087239184.1)

10. L-serine hydro-lyase (adding homocysteine; L-cystathionine-forming) (rxn15167_c0), EC 4.2.1.22
   L-Serine + Homocysteine => H2O + (2R)-2-azaniumyl-4-{[(2R)-2-azaniumyl-2-carboxylatoethyl]sulfanyl}butanoate  (cytosol)

11. ATP:L-homoserine O-phosphotransferase (rxn01300_c0), EC 2.7.1.39
   ATP + L-Homoserine => O-Phospho-L-homoserine + ADP + H+  (cytosol)
   Genes: WP_087240731.1

12. O-phospho-L-homoserine phosphate-lyase (adding water;L-threonine-forming) (rxn01069_c0), EC 4.2.3.1, 4.2.99.2
   H2O + O-Phospho-L-homoserine => Phosphate + L-Threonine  (cytosol)
   Genes: WP_087236892.1

13. L-threonine ammonia-lyase (2-oxobutanoate-forming) (rxn00737_c0), EC 4.3.1.19
   L-Threonine => 2-Oxobutyrate + NH3  (cytosol)
   Genes: WP_087238303.1

14. choline dehydrogenase (rxn10770_c0), EC 1.1.1.1
   NAD + Choline <=> Betaine aldehyde + NADH + H+  (cytosol)
   Genes: WP_162611335.1